Glutathione metabolism in Enterococcus faecalis CH570
Subsystem of AGORA2 Enterococcus faecalis CH570, a genome-scale metabolic model of Enterococcus faecalis CH570, version 2.01. It holds 4 reactions and 4 genes.

1. Alanyl Aminopeptidase (Cys-Gly) (AMPTASECG), EC 3.4.11.1, 3.4.11.2, 3.4.11.23, 3.4.13.-, 3.4.13.18
   L-cysteinylglycine + Water => L-cysteine + Glycine  (cytosol)
   Genes: UM5_RS14845 or UM5_RS09095

2. Gamma-Glutamylcysteine Synthetase (GLUCYS), EC 6.3.2.2
   ATP + L-cysteine + L-glutamate => ADP + gamma-L-Glutamyl-L-cysteine + proton + hydrogenphosphate  (cytosol)
   Genes: UM5_RS19250

3. Glutathione Synthetase (GTHS), EC 6.3.2.3
   ATP + gamma-L-Glutamyl-L-cysteine + Glycine => ADP + Reduced glutathione + proton + hydrogenphosphate  (cytosol)
   Genes: UM5_RS19250

4. glutathione disulfide reductase (GTHRD), EC 1.8.1.7
   2 Reduced glutathione + Nicotinamide adenine dinucleotide phosphate <=> Oxidized glutathione + proton + Nicotinamide adenine dinucleotide phosphate - reduced  (cytosol)
   Genes: UM5_RS04190